Lactobacillus similis DSM 23365 = JCM 2765 (Tjmoutinho/Lactobacillus): Drug metabolism - cytochrome P450
Organism: Secundilactobacillus similis DSM 23365 = JCM 2765
3 reactions and 6 genes.
The model file names no subsystems; reactions are grouped by the subsystem or pathway that their identifiers have in BiGG, VMH, KEGG or MetaCyc, so a group may be only a fragment of its pathway.

- NAD + 4-Hydroxy-5-phenyltetrahydro-1,3-oxazin-2-one <-> NADH + H+ + 5-Phenyl-1,3-oxazinane-2,4-dione in the cytosol. 4-hydroxy-5-phenyltetrahydro-1,3-oxazin-2-one:NAD+ oxidoreductase (EC 1.1.1.1), encoded by 1423804_._4_._peg_._1481 or 1423804_._4_._peg_._1793 or 1423804_._4_._peg_._1885 or 1423804_._4_._peg_._400 or 1423804_._4_._peg_._473 or 1423804_._4_._peg_._78.
- NADH + H+ + Aldophosphamide <-> NAD + Alcophosphamide in the cytosol. alcophosphamide:NAD+ oxidoreductase (EC 1.1.1.1), encoded by 1423804_._4_._peg_._1481 or 1423804_._4_._peg_._1793 or 1423804_._4_._peg_._1885 or 1423804_._4_._peg_._400 or 1423804_._4_._peg_._473 or 1423804_._4_._peg_._78.
- NAD + 2-Phenyl-1,3-propanediol monocarbamate <-> NADH + H+ + 3-Carbamoyl-2-phenylpropionaldehyde in the cytosol. 2-phenyl-1,3-propanediol monocarbamate:NAD+ oxidoreductase (EC 1.1.1.1), encoded by 1423804_._4_._peg_._1481 or 1423804_._4_._peg_._1793 or 1423804_._4_._peg_._1885 or 1423804_._4_._peg_._400 or 1423804_._4_._peg_._473 or 1423804_._4_._peg_._78.

Genes: 1423804_._4_._peg_._1481, 1423804_._4_._peg_._1793, 1423804_._4_._peg_._1885, 1423804_._4_._peg_._400, 1423804_._4_._peg_._473, 1423804_._4_._peg_._78